MAGs_co_1366 (ParkinsonLab/ChickenGIT_modeling): hypotaurine degradation
Organism: an organism or community that the file does not name
25 reactions and 1 gene.

1. 2,5-dioxopentanoate:NADP+ 5-oxidoreductase (rxn00196_c0), EC 1.2.1.3, 1.1.1.70
   H2O + NADP + 2,5-Dioxopentanoate ⇌ 2 H+ + NADPH + 2-Oxoglutarate  (cytosol)
   Genes: MAGs_co_1366_fna122_2969_369
   KEGG R00264; MetaNetX MNXR106443

2. Acetaldehyde:NAD+ oxidoreductase (rxn00506_c0), EC 1.2.1.3, 1.1.1.70
   H2O + NAD + Acetaldehyde → 2 H+ + NADH + Acetate  (cytosol)
   Genes: MAGs_co_1366_fna122_2969_369
   KEGG R00710; MetaNetX MNXR95749

3. 3-aminopropanal:NAD+ oxidoreductase (rxn00653_c0), EC 1.2.1.3, 1.1.1.70
   2 H+ + NADH + beta-Alanine ⇌ H2O + NAD + 3-Aminopropanal  (cytosol)
   Genes: MAGs_co_1366_fna122_2969_369
   KEGG R00904; MetaNetX MNXR95748

4. D-Glyceraldehyde:NAD+ oxidoreductase (rxn01286_c0), EC 1.2.1.3, 1.1.1.70
   H2O + NAD + D-Glyceraldehyde → 2 H+ + NADH + Glycerate  (cytosol)
   Genes: MAGs_co_1366_fna122_2969_369
   KEGG R01752; MetaNetX MNXR100310

5. 4-Aminobutyraldehyde:NAD+ oxidoreductase (rxn01459_c0), EC 1.2.1.3, 1.1.1.70
   H2O + NADP + 4-Aminobutanal → 2 H+ + NADPH + GABA  (cytosol)
   Genes: MAGs_co_1366_fna122_2969_369
   KEGG R01986; MetaNetX MNXR94991

6. 4-aminobutanal:NAD+ 1-oxidoreductase (rxn01851_c0), EC 1.2.1.3, 1.1.1.70
   H2O + NAD + 4-Aminobutanal → 2 H+ + NADH + GABA  (cytosol)
   Genes: MAGs_co_1366_fna122_2969_369
   KEGG R02549; MetaNetX MNXR95191

7. Indole-3-acetaldehyde:NAD+ oxidoreductase (rxn01937_c0), EC 1.2.1.3, 1.1.1.70
   H2O + NAD + Indoleacetaldehyde ⇌ 2 H+ + NADH + Indoleacetate  (cytosol)
   Genes: MAGs_co_1366_fna122_2969_369
   KEGG R02678; MetaNetX MNXR95744

8. 2-Propyn-1-al:NAD+ oxidoreductase (rxn02106_c0), EC 1.2.1.3, 1.1.1.70
   H2O + NAD + 2-Propyn-1-al ⇌ 2 H+ + NADH + Propynoate  (cytosol)
   Genes: MAGs_co_1366_fna122_2969_369
   KEGG R02940; MetaNetX MNXR107839

9. D-Glucuronolactone:NAD+ oxidoreductase (rxn02122_c0), EC 1.2.1.3, 1.1.1.70
   2 H2O + NAD + Glucurone → 3 H+ + NADH + D-Glucarate  (cytosol)
   Genes: MAGs_co_1366_fna122_2969_369
   KEGG R02957; MetaNetX MNXR95753

10. 4-Trimethylammoniobutanal:NAD+ 1-oxidoreductase (rxn02350_c0), EC 1.2.1.3, 1.1.1.70
   H2O + NAD + 4-Trimethylammoniobutanal ⇌ 2 H+ + NADH + gamma-butyrobetaine  (cytosol)
   Genes: MAGs_co_1366_fna122_2969_369
   KEGG R03283; MetaNetX MNXR108074

11. 3,4-Dihydroxyphenylacetaldehyde:NAD+ oxidoreductase (rxn02364_c0), EC 1.2.1.3, 1.1.1.70
   H2O + NAD + Protocatechuatealdehyde ⇌ 2 H+ + NADH + Homoprotocatechuate  (cytosol)
   Genes: MAGs_co_1366_fna122_2969_369
   KEGG R03300; MetaNetX MNXR94831

12. (S)-Methylmalonate semialdehyde:NAD+ oxidoreductase (rxn02729_c0), EC 1.2.1.3, 1.1.1.70
   H2O + NAD + 3-Oxo-2-methylpropanoate ⇌ 2 H+ + NADH + Methylmalonate  (cytosol)
   Genes: MAGs_co_1366_fna122_2969_369

13. Imidazole acetaldehyde:NAD+ oxidoreductase (rxn02853_c0), EC 1.2.1.3, 1.1.1.70
   H2O + NAD + Imidazole acetaldehyde ⇌ 2 H+ + NADH + 4-Imidazoleacetate  (cytosol)
   Genes: MAGs_co_1366_fna122_2969_369
   KEGG R04065; MetaNetX MNXR95745

14. 3alpha,7alpha-Dihydroxy-5beta-cholestan-26-al:NAD+ oxidoreductase (rxn03106_c0), EC 1.2.1.3, 1.1.1.70
   H2O + NAD + 3alpha,7alpha-Dihydroxy-5beta-cholestan-26-al ⇌ 2 H+ + NADH + 3alpha,7alpha-Dihydroxy-5beta-cholestanate  (cytosol)
   Genes: MAGs_co_1366_fna122_2969_369
   KEGG R04506; MetaNetX MNXR108934

15. 3,4-Dihydroxymandelaldehyde:NAD+ oxidoreductase (rxn03335_c0), EC 1.2.1.3, 1.1.1.70
   H2O + NAD + 3,4-Dihydroxymandelaldehyde ⇌ 2 H+ + NADH + Dihydroxymandelic acid  (cytosol)
   Genes: MAGs_co_1366_fna122_2969_369
   KEGG R04882; MetaNetX MNXR109188

16. 3-Methoxy-4-hydroxyphenylglycolaldehyde:NAD+ oxidoreductase (rxn03343_c0), EC 1.2.1.3, 1.1.1.70
   H2O + NAD + 3-Methoxy-4-hydroxyphenylglycolaldehyde ⇌ 2 H+ + NADH + Vanillylmandelic acid  (cytosol)
   Genes: MAGs_co_1366_fna122_2969_369
   KEGG R04891; MetaNetX MNXR109196

17. 5-Hydroxyindoleacetaldehyde:NAD+ oxidoreductase (rxn03354_c0), EC 1.2.1.3, 1.1.1.70
   H2O + NAD + 5-Hydroxyindoleacetaldehyde ⇌ 2 H+ + NADH + 5-Hydroxyindoleacetate  (cytosol)
   Genes: MAGs_co_1366_fna122_2969_369
   KEGG R04903; MetaNetX MNXR109205

18. N4-Acetylaminobutanal:NAD+ oxidoreductase (rxn03423_c0), EC 1.2.1.3, 1.1.1.70
   H2O + NAD + N4-Acetylaminobutanal ⇌ 2 H+ + NADH + 4-Acetamidobutanoate  (cytosol)
   Genes: MAGs_co_1366_fna122_2969_369
   KEGG R05050; MetaNetX MNXR101805

19. Chloroacetaldehyde:NAD+ oxidoreductase (rxn03598_c0), EC 1.2.1.3, 1.1.1.70
   H2O + NAD + 2-Chloroethanal ⇌ 2 H+ + NADH + Chloroacetic acid  (cytosol)
   Genes: MAGs_co_1366_fna122_2969_369
   KEGG R05286; MetaNetX MNXR109457

20. Aldehyde:NAD+ oxidoreductase (rxn04234_c0), EC 1.2.1.3, 1.1.1.70
   H2O + NAD + Perillaldehyde ⇌ 2 H+ + NADH + Perillic acid  (cytosol)
   Genes: MAGs_co_1366_fna122_2969_369
   KEGG R06366; MetaNetX MNXR110183

21. 1-octanal dehydrogenase (NAD+) (rxn09975_c0), EC 1.2.1.3, 1.1.1.70
   H2O + NAD + octanal ⇌ 2 H+ + NADH + octanoate  (cytosol)
   Genes: MAGs_co_1366_fna122_2969_369
   MetaNetX MNXR95760

22. fatty aldehyde dehydrogenase (rxn19124_c0), EC 1.2.1.3, 1.1.1.70
   H2O + NAD + 1-Octanal ⇌ 2 H+ + NADH + octanoate  (cytosol)
   Genes: MAGs_co_1366_fna122_2969_369

23. aldehyde dehydrogenase, putative / antiquitin, putative (rxn31363_c0), EC 1.2.1.3, 1.1.1.70
   H2O + NADP + Acetaldehyde → 2 H+ + Acetate + NADPH  (cytosol)
   Genes: MAGs_co_1366_fna122_2969_369

24. 3-Butyn-1-al:NAD+ oxidoreductase (rxn33160_c0), EC 1.2.1.3, 1.1.1.70
   H2O + NAD + 3-Butyn-1-al ⇌ 2 H+ + NADH + 3-Butynoate  (cytosol)
   Genes: MAGs_co_1366_fna122_2969_369

25. ALDEHYDE DEHYDROGENASE (rxn38862_c0), EC 1.2.1.3, 1.1.1.70
   H2O + NAD + 2-Oxopropanal → 2 H+ + Pyruvate + NADH  (cytosol)
   Genes: MAGs_co_1366_fna122_2969_369